One subsystem of AGORA2 Staphylococcus aureus subsp aureus CIG1057, a genome-scale metabolic model of Staphylococcus aureus subsp aureus CIG1057, version 2.01: 13 reactions and 16 genes.

reaction | equation | compartment | EC | gene rule | PMID
N-Acetylneuraminate lyase | N-acetylneuraminate → N-acetyl-D-mannosamine + Pyruvate | cytosol | 4.1.3.3 | SACIG1057_RS08615 | -
N-Acetyl-D-Mannosamine Kinase | N-acetyl-D-mannosamine + ATP → N-acetyl-D-mannosamine 6-phosphate(2-) + ADP + H+ | cytosol | 2.7.1.60 | SACIG1057_RS08620 | -
N-acetylmannosamine 6-phosphate epimerase | N-acetyl-D-mannosamine 6-phosphate(2-) ⇌ N-acetyl-D-glucosamine 6-phosphate(2-) | cytosol | 5.1.3.9 | SACIG1057_RS08630 | -
N-Acetylglucosamine-6-Phosphate Deacetylase | N-acetyl-D-glucosamine 6-phosphate(2-) + H2O → Acetate + D-Glucosamine 6-phosphate | cytosol | 3.5.1.25 | SACIG1057_RS10485 | -
Glucosamine-6-Phosphate Deaminase | D-Glucosamine 6-phosphate + H2O → D-Fructose 6-phosphate + Ammonium | cytosol | 3.5.99.6 | SACIG1057_RS09845 | -
Glutamine-Fructose-6-Phosphate Transaminase | D-Fructose 6-phosphate + L-glutamine → D-Glucosamine 6-phosphate + L-glutamate | cytosol | 2.6.1.16 | 931432.3.2778.peg | -
UDP-N-acetyl-D-glucosamine 2-epimerase (Hydrolysis) | H2O + UDP-N-acetyl-alpha-D-glucosamine(2-) ⇌ N-acetyl-D-mannosamine + H+ + UDP | cytosol | 3.2.1.183, 5.1.3.14, 5.1.3.7 | SACIG1057_RS07895 or SACIG1057_RS18115 or SACIG1057_RS07855 | -
UDP-N-Acetylglucosamine Diphosphorylase | N-Acetyl-D-glucosamine 1-phosphate + H+ + UTP → Diphosphate + UDP-N-acetyl-alpha-D-glucosamine(2-) | cytosol | 2.7.7.23 | 931432.3.1002_5_4.peg | -
UDP-N-acetylglucosamine 2-epimerase | UDP-N-acetyl-alpha-D-glucosamine(2-) ⇌ UDP-N-acetyl-D-mannosamine | cytosol | 5.1.3.14 | SACIG1057_RS07895 or SACIG1057_RS07855 or SACIG1057_RS18115 | -
beta-1,4-N-acetylmannosaminyltransferase | UDP-N-acetyl-D-mannosamine + Undecaprenyl diphospho N-acetyl-glucosamine ⇌ N-Acetyl-beta-D-mannosaminyl-1,4-N-acetyl-D- glucosaminyldiphosphoundecaprenol + H+ + UDP | cytosol | 2.4.1.187 | SACIG1057_RS10170 | -
UDP-N-acetyl-D-mannosamine oxidoreductase | H2O + 2 NAD+ + UDP-N-acetyl-D-mannosamine → 3 H+ + 2 NADH + UDP-N-acetyl-D-mannosaminouronate | cytosol | 1.1.1.336 | SACIG1057_RS07890 | -
UDP-N-Acetylglucosamine 4-Epimerase | UDP-N-acetyl-alpha-D-glucosamine(2-) ⇌ UDP-N-acetyl-D-galactosamine(2-) | cytosol | 5.1.3.7 | SACIG1057_RS07885 or SACIG1057_RS07710 | -
UDP-N-acetylglucosamine 1-carboxyvinyltransferase (EC 2.5.1.7) | Phosphoenolpyruvate + UDP-N-acetyl-alpha-D-glucosamine(2-) ⇌ phosphate + UDP-N-acetyl-3-O-(1-carboxyvinyl)-D-glucosamine | cytosol | 2.5.1.7 | SACIG1057_RS18060 or SACIG1057_RS18180 | -

Genes: SACIG1057_RS08615, SACIG1057_RS10485, SACIG1057_RS08630, SACIG1057_RS08620, SACIG1057_RS09845, 931432.3.2778.peg, SACIG1057_RS10170, SACIG1057_RS07890, SACIG1057_RS07895, SACIG1057_RS07855, SACIG1057_RS18115, SACIG1057_RS07885, SACIG1057_RS07710, SACIG1057_RS18060, SACIG1057_RS18180, 931432.3.1002_5_4.peg

Subsystem: Aminosugar metabolism